Transport, ABC system in an organism or community that the file does not name
Subsystem of SRR9220362.asm1 (Gibbons-Lab/2021_microbiome_course_data), a genome-scale metabolic model of an organism or community that the file does not name. It holds 5 reactions and 11 genes.
The model file names no subsystems; reactions are grouped by the subsystem or pathway that their identifiers have in BiGG, VMH, KEGG or MetaCyc, so a group may be only a fragment of its pathway.

reaction | equation | compartment | EC | gene rule | PMID
4ABUTabcpp: GABA transport via ABC system  periplasm | 4-Aminobutanoate [periplasm] + ATP [cytosol] + H2O [cytosol] -> 4-Aminobutanoate [cytosol] + ADP [cytosol] + H+ [cytosol] + Phosphate [cytosol] | several | - | k141_16_177 | -
ALAGLUabcpp: L Alaninylglutamate  LalaLglu  transport via ABC system  periplasm | L-alanine-L-glutamate [periplasm] + ATP [cytosol] + H2O [cytosol] -> L-alanine-L-glutamate [cytosol] + ADP [cytosol] + H+ [cytosol] + Phosphate [cytosol] | several | - | (k141_16_292 and k141_5_14 and k141_8_119 and k141_8_88) or (k141_14_31 and k141_16_292 and k141_5_14 and k141_8_119 and k141_8_88) or (k141_16_292 and k141_5_14 and k141_8_119 and k141_8_88 and k141_8_91) | -
PACALtabcpp: Phenylacetaldehyde transport via ABC system  periplasm | ATP [cytosol] + H2O [cytosol] + Phenylacetaldehyde [periplasm] -> ADP [cytosol] + H+ [cytosol] + Phenylacetaldehyde [cytosol] + Phosphate [cytosol] | several | - | k141_9_14 | -
PEAtabcpp: Phenyl ethylamine transport via ABC system  periplasm | ATP [cytosol] + H2O [cytosol] + Phenethylamine [periplasm] -> ADP [cytosol] + H+ [cytosol] + Phenethylamine [cytosol] + Phosphate [cytosol] | several | - | k141_9_14 | -
UREAabcpp: Urea transport via ABC system (periplasm) | ATP [cytosol] + H2O [cytosol] + Urea [periplasm] -> ADP [cytosol] + H+ [cytosol] + Phosphate [cytosol] + Urea [cytosol] | several | - | k141_24_18 and k141_24_20 and k141_24_21 | -

Genes: k141_16_177, k141_16_292, k141_5_14, k141_8_119, k141_8_88, k141_14_31, k141_8_91, k141_9_14, k141_24_18, k141_24_20, k141_24_21